Pathway: ABC transporters - Azoarcus sp. DN11
KEGG pathway azd02010
Organism: Azoarcus sp. DN11 (Prokaryotes > Bacteria > Betaproteobacteria > Azoarcus)
Projected from a reference pathway through KEGG orthologs, so not all of it need apply to this organism.
Class: Environmental Information Processing > Membrane transport

The ATP-binding cassette (ABC) transporters form one of the largest known protein families, and are widespread in bacteria, archaea, and eukaryotes. They couple ATP hydrolysis to active transport of a wide variety of substrates such as ions, sugars, lipids, sterols, peptides, proteins, and drugs. The structure of a prokaryotic ABC transporter usually consists of three components; typically two integral membrane proteins each having six transmembrane segments, two peripheral proteins that bind and hydrolyze ATP, and a periplasmic (or lipoprotein) substrate-binding protein. Many of the genes for the three components form operons as in fact observed in many bacterial and archaeal genomes. On the other hand, in a typical eukaryotic ABC transporter, the membrane spanning protein and the ATP-binding protein are fused, forming a multi-domain protein with the membrane-spanning domain (MSD) and the nucleotide-binding domain (NBD).

Interactions and regulation (reference wiring, genes placed by orthology)
  Sulfate/Thiosulfate is linked to the complex of CDA09_05770 [cysA]/CDA09_12890 [cysA] + cysW + cysT + CDA09_12905 [cysP] (relation type not given).
  Orthophosphate is linked to the complex of pstB group (pstB, CDA09_02075 [pstB], CDA09_10185 [pstB], CDA09_10790 [pstB]) + pstA + pstC/CDA09_10780 [pstC] + pstS/CDA09_10775 [pstS]/CDA09_16260 [pstS] (relation type not given).
  Tungstate is linked to the complex of CDA09_08040 [tupC] + CDA09_08035 [tupB] + CDA09_02065 [tupA] (relation type not given).
  Nitrate/Nitrite/Cyanate is linked to the complex of CDA09_04545 [nrtC] + ntrB + CDA09_04535 [nrtA] (relation type not given).
  Lipopolysaccharide is linked to CDA09_18450 [wzt] (relation type not given).
  Alkanesulfonate is linked to the complex of CDA09_05850 [ssuB]/CDA09_19705 [ssuB] + CDA09_05855 [ssuC]/CDA09_05860 [ssuC]/CDA09_19700 [ssuC] + CDA09_05865 [ssuA]/CDA09_19695 [ssuA] (relation type not given).
  L-Glutamate/L-Aspartate is linked to the complex of artP/CDA09_00420 [gltL] + CDA09_00410 [gltJ]/CDA09_06585 [gltJ] + CDA09_00415 [gltK]/CDA09_06590 [gltK] + CDA09_00405 [gltI]/CDA09_06575 [gltI] (relation type not given).
  Lipo-oligosaccharide is linked to the complex of CDA09_01985 [nodI] + CDA09_01980 [nodJ] (relation type not given).
  Spermidine/Putrescine is linked to the complex of CDA09_08575 [potA] + CDA09_08565 [potB] + CDA09_08570 [potC] + CDA09_08560 [potD] (relation type not given).
  Fe3+ is linked to the complex of CDA09_13275 [afuC] + CDA09_13270 [afuB] + CDA09_13255 [afuA] (relation type not given).
  Molybdate is linked to the complex of modC + modB + modA (relation type not given).
  Lipoprotein is linked to the complex of lolD + CDA09_12560 [lolC_E_F] (relation type not given).
  Putrescine is linked to the complex of CDA09_00880 [potI] + CDA09_00870 [potG] + CDA09_00865 [potF] + CDA09_00875 [potH] (relation type not given).
  L-Arginine/L-Ornithine is linked to the complex of CDA09_07880 [aotP] + CDA09_07870 [aotQ] + CDA09_07875 [aotM] + CDA09_07865 [aotJ] (relation type not given).
  Lipopolysaccharide is linked to the complex of lptB + lptG + lptF (relation type not given).
  Heme is linked to the complex of CDA09_01290 [ccmA] + ccmB + CDA09_01300 [ccmC]/CDA09_01385 [ccmC] (relation type not given).
  Maltose/Maltodextrin is linked to CDA09_11635 [msmX] (relation type not given).
  Betaine/Choline/L-Proline is linked to the complex of CDA09_10930 [proV]/CDA09_11045 [proV] + CDA09_10935 [proW]/CDA09_11050 [proW] + CDA09_10925 [proX]/CDA09_11055 [proX] (relation type not given).
  Galactose oligosaccharide/Cyclomaltodextrin/Maltodextrin is linked to CDA09_11635 [msmX] (relation type not given).
  L-Valine/L-Leucine/L-Isoleucine is linked to the complex of CDA09_00750 [livF] group (CDA09_00750 [livF], CDA09_01740 [livF], CDA09_08510 [livF], CDA09_10590 [livF], CDA09_12065 [livF], CDA09_12255 [livF], CDA09_14735 [livF], CDA09_17910 [livF], CDA09_19715 [livF], CDA09_20795 [livF], CDA09_21205 [livF], CDA09_21855 [livF], CDA09_22690 [livF]) + livG group (livG, CDA09_00755 [livG], CDA09_01735 [livG], CDA09_08505 [livG], CDA09_12070 [livG], CDA09_12250 [livG], CDA09_14740 [livG], CDA09_17905 [livG], CDA09_19735 [livG], CDA09_20790 [livG], CDA09_21200 [livG], CDA09_21850 [livG], CDA09_22695 [livG]) + CDA09_00760 [livM] group (CDA09_00760 [livM], CDA09_01735 [livG], CDA09_08500 [livM], CDA09_10580 [livM], CDA09_12075 [livM], CDA09_12245 [livM], CDA09_14740 [livG], CDA09_17900 [livM], CDA09_19725 [livM], CDA09_20810 [livM], CDA09_21195 [livM], CDA09_21845 [livM], CDA09_22250 [livM], CDA09_22700 [livM]) + CDA09_00765 [livH] group (CDA09_00765 [livH], CDA09_01730 [livH], CDA09_08495 [livH], CDA09_10575 [livH], CDA09_12080 [livH], CDA09_12240 [livH], CDA09_14745 [livH], CDA09_17895 [livH], CDA09_19730 [livH], CDA09_20805 [livH], CDA09_21190 [livH], CDA09_21840 [livH], CDA09_22255 [livH], CDA09_22705 [livH]) + CDA09_00770 [livK] group (CDA09_00770 [livK], CDA09_01725 [livK], CDA09_01855 [livK], CDA09_06915 [livK], CDA09_08490 [livK], CDA09_10565 [livK], CDA09_12085 [livK], CDA09_12235 [livK], CDA09_14730 [livK], CDA09_17890 [livK], CDA09_19720 [livK], CDA09_20800 [livK], CDA09_21180 [livK], CDA09_21185 [livK], CDA09_21835 [livK], CDA09_22245 [livK], CDA09_22710 [livK]) (relation type not given).
  Melibiose/Raffinose/Isomaltotriose is linked to CDA09_11635 [msmX] (relation type not given).
  Mannitol/D-Sorbitol is linked to CDA09_11635 [msmX] (relation type not given).
  D-Methionine is linked to the complex of CDA09_11270 [metN] + CDA09_11275 [metI] + CDA09_11280 [metQ] (relation type not given).
  Urea is linked to the complex of urtE + urtD + urtB + urtA (relation type not given).
  Sucrose/Maltose/alpha,alpha-Trehalose is linked to CDA09_11635 [msmX] (relation type not given).
  Cellobiose is linked to CDA09_11635 [msmX] (relation type not given).
  alpha-1,5-L-Arabinobiose/alpha-1,5-L-Arabinotriose/alpha-1,5-L-Arabinotetraose is linked to CDA09_11635 [msmX] (relation type not given).
  Chitobiose is linked to CDA09_11635 [msmX] (relation type not given).
  Phospholipid is linked to the complex of CDA09_04230 [mlaF]/CDA09_06035 [mlaF]/CDA09_12790 [mlaF] + CDA09_04235 [mlaE]/CDA09_06030 [mlaE]/CDA09_12795 [mlaE] + CDA09_04250 [mlaC] + mlaD group (mlaD, CDA09_06040 [mlaD], CDA09_12785 [mlaD], CDA09_20235 [mlaD]) + CDA09_04255 [mlaB] (relation type not given).
  D-Glucose/D-Mannose is linked to CDA09_11635 [msmX] (relation type not given).

Genes
  CDA09_00405: amino acid ABC transporter substrate-binding protein [K10001]
  CDA09_00410: glutamate ABC transporter permease [K10003]
  CDA09_00415: amino acid ABC transporter permease [K10002]
  CDA09_00420: amino acid ABC transporter ATP-binding protein [K10004; EC 7.4.2.1]
  CDA09_00750: ABC transporter ATP-binding protein [K01996]
  CDA09_00755: ABC transporter ATP-binding protein [K01995]
  CDA09_00760: branched-chain amino acid ABC transporter permease [K01998]
  CDA09_00765: branched-chain amino acid ABC transporter permease [K01997]
  CDA09_00770: ABC transporter substrate-binding protein [K01999]
  CDA09_00865: spermidine/putrescine ABC transporter substrate-binding protein PotF [K11073]
  CDA09_00870: polyamine ABC transporter ATP-binding protein [K11076; EC 7.6.2.16]
  CDA09_00875: putrescine/spermidine ABC transporter permease [K11075]
  CDA09_00880: putrescine ABC transporter permease PotI [K11074]
  CDA09_01290: heme ABC exporter ATP-binding protein CcmA [K02193; EC 7.6.2.5]
  ccmB (CDA09_01295): heme exporter protein CcmB [K02194]
  CDA09_01300: heme ABC transporter permease [K02195]
  ccmD (CDA09_01305): heme exporter protein CcmD [K02196]
  ccmD (CDA09_01380): heme exporter protein CcmD [K02196]
  CDA09_01385: heme ABC transporter permease [K02195]
  CDA09_01725: branched-chain amino acid ABC transporter substrate-binding protein [K01999]
  CDA09_01730: branched-chain amino acid ABC transporter permease [K01997]
  CDA09_01735: metal-dependent hydrolase [K01995, K01998]
  CDA09_01740: ABC transporter ATP-binding protein [K01996]
  CDA09_01855: ABC transporter substrate-binding protein [K01999]
  CDA09_01980: nodulation protein NodJ [K09694]
  CDA09_01985: nodulation factor ABC transporter ATP-binding protein NodI [K09695]
  CDA09_02065: tungsten ABC transporter substrate-binding protein [K05772]
  CDA09_02075: phosphate ABC transporter ATP-binding protein [K02036; EC 7.3.2.1]
  pstA (CDA09_02080): phosphate ABC transporter, permease protein PstA [K02038]
  pstC (CDA09_02085): phosphate ABC transporter permease subunit PstC [K02037]
  pstS (CDA09_02090): phosphate ABC transporter substrate-binding protein PstS [K02040]
  msbA (CDA09_02585): lipid A export permease/ATP-binding protein MsbA [K11085; EC 7.5.2.6]
  CDA09_04090: cell division ATP-binding protein FtsE [K09812]
  CDA09_04095: cell division protein FtsX [K09811]
  CDA09_04230: ABC transporter ATP-binding protein [K02065]
  CDA09_04235: ABC transporter permease [K02066]
  mlaD (CDA09_04240): outer membrane lipid asymmetry maintenance protein MlaD [K02067]
  CDA09_04250: hypothetical protein [K07323]
  CDA09_04255: NTP-binding protein [K07122]
  CDA09_04535: nitrate transporter [K15576]
  ntrB (CDA09_04540): nitrate ABC transporter, permease protein [K15577]
  CDA09_04545: nitrate ABC transporter ATP-binding protein [K15578; EC 7.3.2.4]
  CDA09_05770: sulfate ABC transporter ATP-binding protein [K02045; EC 7.3.2.3]
  cysW (CDA09_05775): sulfate ABC transporter permease subunit CysW [K02047]
  cysT (CDA09_05780): sulfate ABC transporter permease subunit CysT [K02046]
  CDA09_05850: sulfonate ABC transporter ATP-binding protein [K15555; EC 7.6.2.14]
  CDA09_05855: hypothetical protein [K15554]
  CDA09_05860: hypothetical protein [K15554]
  CDA09_05865: hypothetical protein [K15553]
  CDA09_05925: ABC transporter permease [K23163]
  CDA09_06030: ABC transporter permease [K02066]
  CDA09_06035: ABC transporter ATP-binding protein [K02065]
  CDA09_06040: ABC transporter permease [K02067]
  CDA09_06575: amino acid ABC transporter substrate-binding protein [K10001]
  CDA09_06585: amino acid ABC transporter permease [K10003]
  CDA09_06590: amino acid ABC transporter permease [K10002]
  artP (CDA09_06595): arginine transporter ATP-binding subunit [K10004; EC 7.4.2.1]
  CDA09_06915: amino acid ABC transporter substrate-binding protein [K01999]
  CDA09_07215: hypothetical protein [K19341]
  CDA09_07220: copper ABC transporter ATP-binding protein [K19340]
  CDA09_07865: ABC transporter substrate-binding protein [K10022]
  CDA09_07870: amino acid ABC transporter permease [K10024]
  CDA09_07875: amino acid ABC transporter permease [K10023]
  CDA09_07880: histidine/lysine/arginine/ornithine ABC transporter ATP-binding protein [K10025; EC 7.4.2.1]
  CDA09_08035: ABC transporter permease [K05773]
  CDA09_08040: ABC transporter ATP-binding protein [K06857; EC 7.3.2.6]
  lptF (CDA09_08160): LPS export ABC transporter permease LptF [K07091]
  lptG (CDA09_08165): LPS export ABC transporter permease LptG [K11720]
  CDA09_08490: ABC transporter substrate-binding protein [K01999]
  CDA09_08495: branched-chain amino acid ABC transporter permease [K01997]
  CDA09_08500: branched-chain amino acid ABC transporter permease [K01998]
  CDA09_08505: branched-chain amino acid ABC transporter ATP-binding protein [K01995]
  CDA09_08510: ABC transporter ATP-binding protein [K01996]
  CDA09_08560: ABC transporter substrate-binding protein [K11069]
  CDA09_08565: spermidine/putrescine ABC transporter permease [K11071]
  CDA09_08570: polyamine ABC transporter permease [K11070]
  CDA09_08575: ABC transporter ATP-binding protein [K11072; EC 7.6.2.11]
  pstS (CDA09_10170): phosphate ABC transporter substrate-binding protein PstS [K02040]
  pstC (CDA09_10175): phosphate ABC transporter permease subunit PstC [K02037]
  pstA (CDA09_10180): phosphate ABC transporter, permease protein PstA [K02038]
  CDA09_10185: phosphate ABC transporter ATP-binding protein [K02036; EC 7.3.2.1]
  CDA09_10565: ABC transporter substrate-binding protein [K01999]
  CDA09_10575: branched-chain amino acid ABC transporter permease [K01997]
  CDA09_10580: branched-chain amino acid ABC transporter permease [K01998]
  livG (CDA09_10585): high-affinity branched-chain amino acid ABC transporter ATP-binding protein LivG [K01995]
  CDA09_10590: ABC transporter ATP-binding protein [K01996]
  CDA09_10775: ABC transporter substrate-binding protein [K02040]
  CDA09_10780: hypothetical protein [K02037]
  pstA (CDA09_10785): phosphate ABC transporter, permease protein PstA [K02038]
  CDA09_10790: phosphate ABC transporter ATP-binding protein [K02036; EC 7.3.2.1]
  CDA09_10925: glycine/betaine ABC transporter substrate-binding protein [K02002]
  CDA09_10930: glycine betaine/L-proline ABC transporter ATP-binding protein [K02000; EC 7.6.2.9]
  CDA09_10935: choline ABC transporter permease subunit [K02001]
  CDA09_11045: glycine/betaine ABC transporter ATP-binding protein [K02000; EC 7.6.2.9]
  CDA09_11050: proline/betaine ABC transporter permease ProW [K02001]
  CDA09_11055: glycine betaine ABC transporter substrate-binding protein [K02002]
  CDA09_11270: methionine ABC transporter ATP-binding protein [K02071]
  CDA09_11275: metal ABC transporter permease [K02072]
  CDA09_11280: methionine ABC transporter substrate-binding protein [K02073]
  CDA09_11635: ABC transporter [K10112; EC 7.5.2.-]
  CDA09_12065: ABC transporter ATP-binding protein [K01996]
  CDA09_12070: ABC transporter ATP-binding protein [K01995]
  CDA09_12075: branched-chain amino acid ABC transporter permease [K01998]
  CDA09_12080: branched-chain amino acid ABC transporter permease [K01997]
  CDA09_12085: ABC transporter permease [K01999]
  CDA09_12235: branched chain amino acid ABC transporter substrate-binding protein [K01999]
  CDA09_12240: branched-chain amino acid ABC transporter permease LivH [K01997]
  CDA09_12245: branched-chain amino acid ABC transporter permease [K01998]
  CDA09_12250: ABC transporter ATP-binding protein [K01995]
  CDA09_12255: ABC transporter ATP-binding protein [K01996]
  lolD (CDA09_12555): lipoprotein-releasing system ATP-binding protein LolD [K09810; EC 7.6.2.-]
  CDA09_12560: lipoprotein-releasing system transmembrane subunit LolC [K09808]
  CDA09_12785: organic solvent ABC transporter substrate-binding protein [K02067]
  CDA09_12790: ABC transporter ATP-binding protein [K02065]
  CDA09_12795: ABC transporter permease [K02066]
  CDA09_12890: sulfate ABC transporter ATP-binding protein [K02045; EC 7.3.2.3]
  cysW (CDA09_12895): sulfate ABC transporter permease subunit CysW [K02047]
  cysT (CDA09_12900): sulfate ABC transporter permease subunit CysT [K02046]
  CDA09_12905: thiosulfate transporter subunit [K02048]
  CDA09_13255: Fe(3+) ABC transporter substrate-binding protein [K02012]
  CDA09_13270: iron ABC transporter permease [K02011]
  CDA09_13275: ABC transporter ATP-binding protein [K02010; EC 7.2.2.7]
  CDA09_14730: branched-chain amino acid ABC transporter substrate-binding protein [K01999]
  CDA09_14735: ABC transporter ATP-binding protein [K01996]
  CDA09_14740: metal-dependent hydrolase [K01995, K01998]
  CDA09_14745: branched-chain amino acid ABC transporter permease [K01997]
  pstB (CDA09_16250): phosphate ABC transporter ATP-binding protein [K02036; EC 7.3.2.1]
  CDA09_16260: protein sphX [K02040]
  CDA09_17890: branched chain amino acid ABC transporter substrate-binding protein [K01999]
  CDA09_17895: branched-chain amino acid ABC transporter permease [K01997]
  CDA09_17900: ABC transporter ATP-binding protein [K01998]
  CDA09_17905: ABC transporter ATP-binding protein [K01995]
  CDA09_17910: ABC transporter ATP-binding protein [K01996]
  CDA09_18450: sugar ABC transporter ATP-binding protein [K09691; EC 7.5.2.14]
  CDA09_18850: type I secretion system permease/ATPase [K12541]
  CDA09_18970: macrolide ABC transporter permease/ATP-binding protein MacB [K05685; EC 7.6.2.-]
  CDA09_19695: aliphatic sulfonate ABC transporter substrate-binding protein [K15553]
  CDA09_19700: ABC transporter permease [K15554]
  CDA09_19705: ABC transporter ATP-binding protein [K15555; EC 7.6.2.14]
  CDA09_19715: ABC transporter ATP-binding protein [K01996]
  CDA09_19720: ABC transporter permease [K01999]
  CDA09_19725: branched-chain amino acid ABC transporter permease [K01998]
  CDA09_19730: branched-chain amino acid ABC transporter permease [K01997]
  CDA09_19735: ABC transporter ATP-binding protein [K01995]
  CDA09_20235: ABC transporter substrate-binding protein [K02067]
  CDA09_20560: ABC transporter [K02471]
  CDA09_20580: metal ABC transporter permease [K24821]
  CDA09_20790: ABC transporter ATP-binding protein [K01995]
  CDA09_20795: ABC transporter ATP-binding protein [K01996]
  CDA09_20800: ABC transporter permease [K01999]
  CDA09_20805: branched-chain amino acid ABC transporter permease [K01997]
  CDA09_20810: branched-chain amino acid ABC transporter permease [K01998]
  lptB (CDA09_20840): LPS export ABC transporter ATP-binding protein [K06861; EC 7.5.2.5]
  CDA09_21180: branched chain amino acid ABC transporter substrate-binding protein [K01999]
  CDA09_21185: branched chain amino acid ABC transporter substrate-binding protein [K01999]
  CDA09_21190: branched-chain amino acid ABC transporter permease [K01997]
  CDA09_21195: ABC transporter ATP-binding protein [K01998]
  CDA09_21200: ABC transporter ATP-binding protein [K01995]
  CDA09_21205: ABC transporter ATP-binding protein [K01996]
  CDA09_21835: ABC transporter permease [K01999]
  CDA09_21840: branched-chain amino acid ABC transporter permease [K01997]
  CDA09_21845: branched-chain amino acid ABC transporter permease [K01998]
  CDA09_21850: ABC transporter ATP-binding protein [K01995]
  CDA09_21855: ABC transporter ATP-binding protein [K01996]
  CDA09_22245: amino acid ABC transporter substrate-binding protein [K01999]
  CDA09_22250: branched-chain amino acid ABC transporter permease [K01998]
  CDA09_22255: branched-chain amino acid ABC transporter permease [K01997]
  modC (CDA09_22275): molybdenum ABC transporter ATP-binding protein [K02017; EC 7.3.2.5]
  modB (CDA09_22280): molybdenum ABC transporter permease subunit [K02018]
  modA (CDA09_22285): molybdate ABC transporter substrate-binding protein [K02020]
  CDA09_22690: ABC transporter ATP-binding protein [K01996]
  CDA09_22695: ABC transporter ATP-binding protein [K01995]
  CDA09_22700: branched-chain amino acid ABC transporter permease [K01998]
  CDA09_22705: branched-chain amino acid ABC transporter permease [K01997]
  CDA09_22710: ABC transporter permease [K01999]
  urtE (CDA09_22965): urea ABC transporter ATP-binding subunit UrtE [K11963]
  urtD (CDA09_22970): urea ABC transporter ATP-binding protein UrtD [K11962]
  urtB (CDA09_22980): urea ABC transporter permease subunit UrtB [K11960]
  urtA (CDA09_22985): urea ABC transporter substrate-binding protein [K11959]

Compounds on the reference map, across all species
Orthophosphate; L-Glutamate; D-Glucose; Heme; Manganese; Glycine; Zinc cation; L-Alanine; L-Lysine; L-Aspartate; Glutathione; Sulfate; L-Arginine; L-Glutamine; L-Serine; Copper; L-Ornithine; L-Phenylalanine; Urea; Nitrite; Sucrose; sn-Glycerol 3-phosphate; D-Fructose; Oligopeptide; Dipeptide; Choline; Glycerol; Biotin; D-Ribose; L-Leucine; Putrescine; L-Histidine; myo-Inositol; N-Acetyl-D-glucosamine; L-Proline; L-Amino acid; D-Mannose; Cobalt ion; D-Xylose; L-Valine; Cellobiose; L-Threonine; Maltose; Adenosine; Lactose; Nitrate; Taurine; Riboflavin; L-Arabinose; HCO3-; Nickel; Inosine; Uridine; Spermidine; Thiosulfate; Deoxyguanosine; D-Galacturonate; Lipopolysaccharide; Thiamine; Xylitol; Guanosine; Mannitol; L-Isoleucine; 5-Aminolevulinate; Pectate; Cytidine; Carnitine; L-Cystine; Raffinose; Erythritol; Deoxyuridine; Deoxyadenosine; Betaine; D-Sorbitol; D-Methionine; Phospholipid; Deoxycytidine; Choline sulfate; Cyclomaltodextrin; alpha,alpha-Trehalose; Orthophosphoric monoester; Hydroxyproline; Inositol 1-phosphate; 4-Trimethylammoniobutanoate; 4-Amino-5-hydroxymethyl-2-methylpyrimidine; Sodium cation; Cyanate; D-Allose; Phthalate; Xylobiose; Bacitracin; Chitobiose; Nopaline; D-Rhamnose; Xanthosine; Lipoprotein; Maltotriose; Maltodextrin; Oleandomycin; Isomaltotriose; Digalacturonate; 2-Aminoethylphosphonate; Galactose oligosaccharide; Methyl beta-D-galactoside; (E)-4-(Trimethylammonio)but-2-enoate; Octopine; Ciprofloxacin; Melibiose; Deoxyinosine; Vitamin B12; Fe(III)hydroxamate; Fe(III)dicitrate; Fe-enterobactin; Molybdate; Norfloxacin; Capsular polysaccharide; Lipo-oligosaccharide; Teichoic acid; Hemine; Sparfloxacin; Moxifloxacin; Polymyxin B; Colistin sulfate; Fe2+; Fe3+; Alkanesulfonate; Coelichelin; AI-2; Mannopine; Nickel(2+); N-Formyl-4-amino-5-aminomethyl-2-methylpyrimidine; alpha-1,5-L-Arabinobiose; alpha-1,5-L-Arabinotriose; alpha-1,5-L-Arabinotetraose; Aldotetraouronic acid; Tungstate; D-Galactofuranose; S-Methyl-L-cysteine; Maltotetraose
